One subsystem of EcscoGEM (Sco-GEM), a genome-scale metabolic model of Streptomyces coelicolor A3(2): 22 reactions and 7 genes.
The model file names no subsystems; reactions are grouped by the subsystem or pathway that their identifiers have in BiGG, VMH, KEGG or MetaCyc, so a group may be only a fragment of its pathway.

- 5-Dehydro-4-deoxy-D-glucarate -> 2-Hydroxy-3-oxopropanoate + Pyruvate in the cytoplasm. 5-dehydro-4-deoxyglucarate aldolase (EC 4.1.2.20), no gene assigned.
- 2-Demethylmenaquinone + Glycolate -> Demethylmenaquinol + Glyoxylate in the cytoplasm. Glycolate oxidase, no gene assigned.
- ATP + D-Mannose -> ADP + H+ + D-Mannose 6-phosphate in the cytoplasm. hexokinase (D-mannose:ATP) (EC 2.7.1.7), no gene assigned.
- H+ + NADH + O2 + 3-phenylpropanoate -> 3-(5,6-dihydroxycyclohexa-1,3-dien-1-yl)propanoate + NAD+ in the cytoplasm. 3-phenylpropionate dioxygenase (EC 1.14.12.19), encoded by SCO1923 or SCO2106 or SCO2469 or SCO6039 or SCO7117.
- 4-Methyl-2-oxopentanoate + CoA + 2 Oxidized ferredoxin -> CO2 + 2 Reduced ferredoxin + H+ + Isovaleryl-CoA in the cytoplasm. 3-methyl-2-oxobutanoate dehydrogenase (lipoamide) (EC 1.2.7.7), no gene assigned.
- 3-Methyl-2-oxobutanoate + CoA + 2 Oxidized ferredoxin -> CO2 + 2 Reduced ferredoxin + H+ + Isobutyryl-CoA in the cytoplasm. 3-methyl-2-oxobutanoate dehydrogenase (lipoamide) (EC 1.2.7.7), no gene assigned.
- (S)-3-Methyl-2-oxopentanoate + CoA + 2 Oxidized ferredoxin -> 2-Methylbutanoyl-CoA + CO2 + 2 Reduced ferredoxin + H+ in the cytoplasm. 3-methyl-2-oxobutanoate dehydrogenase (lipoamide) (EC 1.2.7.7), no gene assigned.
- ATP + L-Xylulose -> ADP + H+ + L-Xylulose 5-phosphate in the cytoplasm. L-xylulokinase (EC 2.7.1.53), no gene assigned.
- L-Xylulose 5-phosphate -> L-Ribulose 5-phosphate in the cytoplasm. L-xylulose 5-phosphate 3-epimerase (EC 5.1.3.22), no gene assigned.
- L-Ribulose 5-phosphate -> D-Xylulose 5-phosphate in the cytoplasm. L-ribulose-phosphate 4-epimerase (EC 5.1.3.4), no gene assigned.
- D-Xylulose 5-phosphate -> L-Ribulose 5-phosphate in the cytoplasm. L-ribulose-phosphate 4-epimerase (reversible) (EC 5.1.3.4), no gene assigned.
- L-Arabinose -> L-Ribulose in the cytoplasm. L-arabinose isomerase (EC 5.3.1.4), no gene assigned.
- ATP + L-Ribulose -> ADP + H+ + L-Ribulose 5-phosphate in the cytoplasm. L-ribulokinase (L-ribulose) (EC 2.7.1.16), no gene assigned.
- L-Ribulose -> L-Arabinose in the cytoplasm. L-arabinose isomerase (reversible) (EC 5.3.1.4), no gene assigned.
- 5-dehydro-2-deoxy-D-gluconate 6-phosphate -> Dihydroxyacetone phosphate + Malonate semialdehyde in the cytoplasm. 5-dehydro-2-deoxyphosphogluconate aldolase (EC 4.1.2.29), no gene assigned.
- Dihydroxyacetone phosphate + Malonate semialdehyde -> 5-dehydro-2-deoxy-D-gluconate 6-phosphate in the cytoplasm. 5-dehydro-2-deoxyphosphogluconate aldolase (reversible) (EC 4.1.2.29), no gene assigned.
- Dihydroxyacetone phosphate + L-Lactaldehyde -> L-Rhamnulose 1-phosphate in the cytoplasm. Rhamnulose-1-phosphate aldolase (reversible) (EC 4.1.2.19), encoded by SCO0813.
- L-Rhamnulose 1-phosphate -> Dihydroxyacetone phosphate + L-Lactaldehyde in the cytoplasm. Rhamnulose-1-phosphate aldolase (EC 4.1.2.19), encoded by SCO0813.
- (R)-Glycerate + NAD+ -> H+ + Hydroxypyruvate + NADH in the cytoplasm. hydroxypyruvate reductase;hydroxypyruvate reductase Me (NADH) (EC 1.1.1.81), encoded by SCO2696.
- H+ + Hydroxypyruvate + NADH -> (R)-Glycerate + NAD+ in the cytoplasm. hydroxypyruvate reductase;hydroxypyruvate reductase Me (NADH) (reversible) (EC 1.1.1.81), encoded by SCO2696.
- (R)-Glycerate + NADP+ -> H+ + Hydroxypyruvate + NADPH in the cytoplasm. hydroxypyruvate reductase;hydroxypyruvate reductase Me (NADPH) (EC 1.1.1.81), encoded by SCO2696.
- H+ + Hydroxypyruvate + NADPH -> (R)-Glycerate + NADP+ in the cytoplasm. hydroxypyruvate reductase;hydroxypyruvate reductase Me (NADPH) (reversible) (EC 1.1.1.81), encoded by SCO2696.

Subsystem: Alternate Carbon Metabolism